Model Exported from COBRA Toolbox (aitorres2/Analysis-of-Metabolic-Interactions-in-a-Synthetic-Consortium-Including-Butyrogenic-Gut-Microbes): cholesterol degradation
Organism: Bifidobacterium animalis
29 reactions and 1 gene.

reaction | equation | compartment | EC | gene rule | PMID
CHOL1: MNXR19104 | Chsterol c + NAD+ -> Cholest-4-en-3-one + H+ + NADH | cytosol | - | RVCYZ000873 | -
CYP1: MNXR19061 | Cholest-4-en-3-one + NADH + O2 -> H2O + H+ + 26-Hydroxycholest-4-en-3-one + NAD+ | cytosol | - | - | -
CYP2 | 26-Hydroxycholest-4-en-3-one + NAD+ -> H+ + NADH + 26-Oxocholest-4-en-3-one | cytosol | - | - | -
CYP3 | H+ + NADH + O2 + 26-Oxocholest-4-en-3-one -> 26-Carboxycholest-4-en-3-one + H2O + NAD+ | cytosol | - | - | -
FADD17: MNXR86378 | ATP + 26-Carboxycholest-4-en-3-one + CoA + 3 H+ -> ADP + CoA-cholest-4-en-3-one C8 side chain + Phosphate | cytosol | - | - | -
FADE281: MNXR87732 | CoA-cholest-4-en-3-one C8 side chain + FAD -> CoA-24-ene-cholest-4-en-3-one C8 side chain + FADH2 | cytosol | - | - | -
ECHA191 | CoA-24-ene-cholest-4-en-3-one C8 side chain + H2O <-> CoA-24-hydroxy-cholest-4-en-3-one C8 side chain | cytosol | - | - | -
FADB2 | CoA-24-hydroxy-cholest-4-en-3-one C8 side chain + NAD+ -> H+ + NADH + CoA-24-one-cholest-4-en-3-one C8 side chain | cytosol | - | - | -
FADE51: MNXR76950 | CoA + CoA-24-one-cholest-4-en-3-one C8 side chain -> CoA-cholest-4-en-3-one C5 side chain + Propanoyl-CoA | cytosol | - | - | -
CHOLCOA: MNXR87732 | CoA-cholest-4-en-3-one C5 side chain + FAD -> CoA-22-ene-cholest-4-en-3-one C5 side chain + FADH2 | cytosol | - | - | -
ECHA192 | CoA-22-ene-cholest-4-en-3-one C5 side chain + H2O <-> CoA-22-hydroxy-cholest-4-en-3-one C5 side chain | cytosol | - | - | -
FADB3 | CoA-22-hydroxy-cholest-4-en-3-one C5 side chain + NAD+ -> H+ + NADH + CoA-22-one-cholest-4-en-3-one C5 side chain | cytosol | - | - | -
FADE52: MNXR22325 | CoA + CoA-22-one-cholest-4-en-3-one C5 side chain -> Acetyl-CoA + CoA-cholest-4-en-3-one C3 side chain | cytosol | - | - | -
FADE282: MNXR87738 | CoA-cholest-4-en-3-one C3 side chain + FAD -> CoA-20-ene-cholest-4-en-3-one C5 side chain + FADH2 | cytosol | - | - | -
ECHA193 | CoA-20-ene-cholest-4-en-3-one C5 side chain + H2O <-> CoA-20-hydroxy-cholest-4-en-3-one C5 side chain | cytosol | - | - | -
PRCOA1: MNXR76960 | CoA-20-hydroxy-cholest-4-en-3-one C5 side chain -> Androst-4-ene-3,17-dione + 4 H+ + Propanoyl-CoA | cytosol | - | - | -
KSTD: MNXR85993 | Androst-4-ene-3,17-dione + NAD+ -> Androsta-1,4-diene-3,17-dione + H+ + NADH | cytosol | - | - | -
KSH: R09860 | Androsta-1,4-diene-3,17-dione + H+ + NADH + O2 -> 9alpha-Hydroxyandrosta-1,4-diene-3,17-dione + H2O + NAD+ | cytosol | - | - | -
3HSA: MNXR19078 | 9alpha-Hydroxyandrosta-1,4-diene-3,17-dione -> Secophenol | cytosol | - | - | -
HSA: MNXR75761 | Secophenol + Reduced FMN + O2 -> 3,4-Dihydroxy-9,10-secoandrosta-1,3,5(10)-triene-9,17-dione + FMN + H2O | cytosol | - | - | -
HSAC: R04597 | 3,4-Dihydroxy-9,10-secoandrosta-1,3,5(10)-triene-9,17-dione + O2 -> 9,10-disecoandrosta-1(10),2-dien-4-oate | cytosol | - | - | -
HDAD: MNXR76953 | 9,10-disecoandrosta-1(10),2-dien-4-oate + H2O -> (2Z,4Z)-2-Hydroxyhexa-2,4-dienoic acid + 3-[(3aS,4S,7aS)-7a-Methyl-1,5-dioxo-octahydro-1H-inden-4-yl]propanoic acid | cytosol | - | - | -
HSAE: R09960 | H2O + (2Z,4Z)-2-Hydroxyhexa-2,4-dienoic acid -> 4-Hydroxy-2-oxohexanoic acid + H+ | cytosol | - | - | -
FADD3: MNXR22341 | ATP + CoA + 3 H+ + 3-[(3aS,4S,7aS)-7a-Methyl-1,5-dioxo-octahydro-1H-inden-4-yl]propanoic acid -> AMP + 3-[(3aS,4S,7aS)-7a-Methyl-1,5-dioxo-octahydro-1H-inden-4-yl]propanoyl-CoA; + Diphosphate | cytosol | - | - | -
HIPB | H+ + 3-[(3aS,4S,7aS)-7a-Methyl-1,5-dioxo-octahydro-1H-inden-4-yl]propanoyl-CoA; + NADH -> 5-hydroxy-3-[(3aS,4S,5R,7aS)-7a-methyl-1,5-dioxo-octahydro-1H-inden-4-yl]propanoyl-CoA + NAD+ | cytosol | - | - | -
FADE30: MNXR87739 | 5-hydroxy-3-[(3aS,4S,5R,7aS)-7a-methyl-1,5-dioxo-octahydro-1H-inden-4-yl]propanoyl-CoA + FAD + H+ -> FADH2 + (2E)-3-[(3aS,4S,5R,7aS)-5-hydroxy-7a-methyl-1-oxo-octahydro-1H-inden-4-yl]prop-2-enoyl-CoA | cytosol | - | - | -
ECHA20: MNXR84970 | H2O + (2E)-3-[(3aS,4S,5R,7aS)-5-hydroxy-7a-methyl-1-oxo-octahydro-1H-inden-4-yl]prop-2-enoyl-CoA -> 3-[(3aS,4S,5R,7aS)-5-hydroxy-7a-methyl-1-oxo-octahydro-1H-inden-4-yl]-3-hydroxypropanoyl-CoA | cytosol | - | - | -
CHCD: MNXR22345 | 3-[(3aS,4S,5R,7aS)-5-hydroxy-7a-methyl-1-oxo-octahydro-1H-inden-4-yl]-3-hydroxypropanoyl-CoA + NAD+ -> H+ + 3-[(3aS,4S,5R,7aS)-5-hydroxy-7a-methyl-1-oxo-octahydro-1H-inden-4-yl]-3-oxopropanoyl-CoA + NADH | cytosol | - | - | -
HIAA | H2O + 3-[(3aS,4S,5R,7aS)-5-hydroxy-7a-methyl-1-oxo-octahydro-1H-inden-4-yl]-3-oxopropanoyl-CoA -> Acetyl-CoA + 3-[(3aS,4S,5R,7aS)-5-hydroxy-7a-methyl-1-oxo-octahydro-1H-indene-4-carboxylate | cytosol | - | - | -